One subsystem of AGORA2 Escherichia coli DEC6D, a genome-scale metabolic model of Escherichia coli DEC6D, version 2.01: 6 reactions and 6 genes.

1. CMP-N-acetylneuraminate:alpha-N-acetylneuraminyl-2,3-beta-D-galactoside alpha-2,8-N-acetylneuraminyltransferase
   CMP-N-acetyl-beta-neuraminate(2-) + alpha-N-acetylneuraminosyl-(2->3)-beta-D-galactosyl-(1->4)-beta-D-glucosylceramide(1-) <-> CMP + GD3 + proton  (cytosol)
   Genes: BC03_RS19265

2. CMP-N-acetylneuraminate:alpha-N-acetylneuraminyl-2,3-beta-D-galactoside alpha-2,8-N-acetylneuraminyltransferase
   alpha-N-Acetylneuraminyl-2,3-beta-D-galactosyl-R + CMP-N-acetyl-beta-neuraminate(2-) <-> alpha-N-Acetylneuraminyl-2,8-alpha-N-acetylneuraminyl-2,3-beta-D- galactosyl-R + CMP + proton  (cytosol)
   Genes: BC03_RS19265

3. Acylneuraminyl hydrolase
   N-acetylneuraminate + GT1b <-> GQ1 + Water  (cytosol)
   Genes: WP_000871504.1

4. Acylneuraminyl hydrolase
   N-acetylneuraminate + D-galactosyl-N-acylsphingosine + proton <-> N-Acetylneuraminyl-Galactosylceramide + Water  (cytosol)
   Genes: WP_000871504.1

5. D-Galactosyl-N-acetyl-D-galactosaminyl-(N-acetylneuraminyl)-D- galactosyl-D-glucosylceramide galactohydrolase
   ganglioside GM1 + Water <-> N-Acetyl-D-galactosaminyl-1,4-beta-N-acetylneuraminyl-2,3-alpha-D- galactosyl-1,4-beta-D-glucosylceramide + D-Galactose  (cytosol)
   Genes: BC03_RS19835 or WP_000177906.1

6. UDP-alpha-D-galactose:D-galactosyl-(1->4)-beta-D-glucosyl-R 3-beta-galactosyltransferase
   D-Galactosyl-1,4-beta-D-glucosyl-R + UDP-D-galactose(2-) <-> D-Galactosyl-1,3-beta-D-galactosyl-1,4-beta-D-glucosyl-R + proton + UDP  (cytosol)
   Genes: WP_000139654.1 or BC03_RS20630

Subsystem: N-glycan degradation